beta-alanine biosynthesis I in an organism or community that the file does not name
Subsystem of C_acetobutylicum (DriesClose/Validation-PaRMMoSaHN), a genome-scale metabolic model of an organism or community that the file does not name. It holds 3 reactions and 2 genes.

- H2O + O2 + Tryptamine => H2O2 + NH3 + Indoleacetaldehyde in the cytosol. Tryptamine:oxygen oxidoreductase(deaminating)(flavin-containing) (EC 1.4.3.4, 1.4.3.9), encoded by BCPNCO_18240.
- H2O + NAD + Betaine aldehyde => 2 H+ + NADH + BET in the cytosol. p-cumic alcohol:NAD+ oxidoreductase (EC 1.2.1.8), encoded by BCPNCO_18690.
- H2O + NADP + Betaine aldehyde <=> 2 H+ + NADPH + BET in the cytosol. p-Cumic alcohol:NADP+ oxidoreductase (EC 1.2.1.8), encoded by BCPNCO_18690.

Genes: BCPNCO_18240, BCPNCO_18690